ZS_bin_21_pep (JianfengLiu1/Biohydrogen_GEMs_iMeta): Pyruvate metabolism
Organism: an organism or community that the file does not name
7 reactions and 8 genes.
The model file names no subsystems; reactions are grouped by the subsystem or pathway that their identifiers have in BiGG, VMH, KEGG or MetaCyc, so a group may be only a fragment of its pathway.

1. Acetate kinase, EC 2.7.2.1, 2.7.2.15
   Acetate + ATP ⇌ Acetyl phosphate + ADP  (cytosol)
   Genes: ZS_bin_21_GM000991

2. Phosphotransacetylase, EC 2.3.1.8
   Acetyl-CoA + Phosphate ⇌ Acetyl phosphate + CoA  (cytosol)
   Genes: ZS_bin_21_GM000990

3. Lactate racemase, EC 5.1.2.1
   L-Lactate ⇌ D-Lactate  (cytosol)
   Genes: ZS_bin_21_GM000923

4. Sodium transport out via ABC system, EC 3.6.3.15, 3.6.3.7
   ATP [cytosol] + H2O [cytosol] + Sodium [cytosol] → ADP [cytosol] + H+ [cytosol] + Sodium [extracellular space] + Phosphate [cytosol]
   Genes: ZS_bin_21_GM000242 or ZS_bin_21_GM000414

5. Oxaloacetate decarboxylase, EC 1.1.1.38, 1.1.1.40, 4.1.1.3
   H+ + Oxaloacetate → CO2 + Pyruvate  (cytosol)
   Genes: ZS_bin_21_GM000196 or ZS_bin_21_GM000540 or ZS_bin_21_GM000828

6. Pyruvate formate lyase, EC 2.3.1.54
   CoA + Pyruvate → Acetyl-CoA + Formate  (cytosol)

7. Oxaloacetate decarboxylase sodium pump
   H+ [cytosol] + 2 Sodium [cytosol] + Oxaloacetate [cytosol] → CO2 [cytosol] + 2 Sodium [periplasm] + Pyruvate [cytosol]
   Genes: ZS_bin_21_GM000828